One subsystem of Gut microbiome atlas model msp_0236, a genome-scale metabolic model of [Eubacterium] ventriosum (metagenomic species pangenome msp_0236): 13 reactions.
The model file names no subsystems; reactions are grouped by the subsystem or pathway that their identifiers have in BiGG, VMH, KEGG or MetaCyc, so a group may be only a fragment of its pathway.

1. 2-Acetolactate pyruvate-lyase (carboxylating), EC 2.2.1.6, 4.1.3.18
   2 Pyruvate + H+ → CO2 + ALCTT  (cytosol)

2. 2,3-Dihydroxy-3-methylbutanoate:NADP+ oxidoreductase (isomerizing), EC 1.1.1.86
   NADPH + H+ + ALCTT → NADP + 2,3-Dihydroxy-isovalerate  (cytosol)

3. 2,3-Dihydroxy-3-methylbutanoate hydro-lyase, EC 4.2.1.9
   2,3-Dihydroxy-isovalerate → H2O + 3-Methyl-2-oxobutanoate  (cytosol)

4. 5,10-Methylenetetrahydrofolate:3-methyl-2-oxobutanoate, EC 2.1.2.11
   H2O + 3-Methyl-2-oxobutanoate + 5-10-Methylenetetrahydrofolate ⇌ Tetrahydrofolate + 2-Dehydropantoate  (cytosol)

5. ATP:pantothenate 4'-phosphotransferase, EC 2.7.1.33, 2.7.1.34
   ATP + Pantetheine → ADP + Phosphopantetheine  (cytosol)

6. ATP:pantetheine-4'-phosphate adenylyltransferase, EC 2.7.7.3
   ATP + Phosphopantetheine ⇌ PPi + Dephospho-CoA  (cytosol)

7. ATP:dephospho-CoA 3'-phosphotransferase, EC 2.7.1.24
   ATP + Dephospho-CoA → ADP + CoA  (cytosol)

8. Dephospho-CoA nucleotidohydrolase, EC 3.6.1.9
   H2O + Dephospho-CoA → AMP + Phosphopantetheine  (cytosol)

9. ATP:pantothenate 4'-phosphotransferase, EC 2.7.1.33
   ATP + N-Pantothenoylcysteine ⇌ ADP + (R)-4'-Phosphopantothenoyl-L-cysteine  (cytosol)

10. N-[(R)-4'-Phosphopantothenoyl]-L-cysteine carboxy-lyase, EC 4.1.1.36
   H+ + (R)-4'-Phosphopantothenoyl-L-cysteine → CO2 + Phosphopantetheine  (cytosol)

11. CoA:apo-[acyl-carrier-protein] pantetheinephosphotransferase, EC 2.7.8.7
   CoA + apo-ACP → Adenosine 3-5-bisphosphate + ACP  (cytosol)

12. ATP:pantothenate 4'-phosphotransferase, EC 2.7.1.33
   ATP + PAN → ADP + 4-phosphopantothenate  (cytosol)

13. phosphopantothenate-cysteine ligase, EC 6.3.2.5
   CTP + L-Cysteine + 4-phosphopantothenate → PPi + CMP + (R)-4'-Phosphopantothenoyl-L-cysteine  (cytosol)

Subsystem: Pantothenate and CoA biosynthesis